One subsystem of SRR9220541.asm1 (Gibbons-Lab/2021_microbiome_course_data), a genome-scale metabolic model of an organism or community that the file does not name: 13 reactions and 14 genes.
The model file names no subsystems; reactions are grouped by the subsystem or pathway that their identifiers have in BiGG, VMH, KEGG or MetaCyc, so a group may be only a fragment of its pathway.

- ATP + Alpha-D-Ribose 5-phosphate ⇌ AMP + H+ + 5-Phospho-alpha-D-ribose 1-diphosphate in the cytosol. Phosphoribosylpyrophosphate synthetase (EC 2.7.6.1), encoded by k141_114_10.
- ATP + 5-Phospho-alpha-D-ribose 1-diphosphate → Diphosphate + 1-(5-Phosphoribosyl)-ATP in the cytosol. ATP phosphoribosyltransferase (EC 2.4.2.17), encoded by k141_242_71.
- H2O + 1-(5-Phosphoribosyl)-ATP → H+ + Diphosphate + 1-(5-Phosphoribosyl)-AMP in the cytosol. Phosphoribosyl-ATP pyrophosphatase (EC 3.6.1.31), encoded by k141_242_64 or k141_242_70 or k141_280_95.
- H2O + 1-(5-Phosphoribosyl)-AMP → 1-(5-Phosphoribosyl)-5-[(5-phosphoribosylamino)methylideneamino]imidazole-4-carboxamide in the cytosol. Phosphoribosyl-AMP cyclohydrolase (EC 3.5.4.19), encoded by k141_242_64 or k141_242_70.
- 1-(5-Phosphoribosyl)-5-[(5-phosphoribosylamino)methylideneamino]imidazole-4-carboxamide ⇌ 5-[(5-phospho-1-deoxyribulos-1-ylamino)methylideneamino]-1-(5-phosphoribosyl)imidazole-4-carboxamide in the cytosol. 1-(5-phosphoribosyl)-5-[(5-phosphoribosylamino)methylideneamino)imidazole-4-carboxamide isomerase (EC 5.3.1.16), encoded by k141_242_66.
- L-Glutamine + 5-[(5-phospho-1-deoxyribulos-1-ylamino)methylideneamino]-1-(5-phosphoribosyl)imidazole-4-carboxamide → 5-Amino-1-(5-Phospho-D-ribosyl)imidazole-4-carboxamide + D-erythro-1-(Imidazol-4-yl)glycerol 3-phosphate + L-Glutamate + H+ in the cytosol. Imidazole-glycerol-3-phosphate synthase (EC 2.4.2.-, 4.1.3.-), encoded by k141_242_65 or k141_242_67 or (k141_242_65 and k141_242_67).
- D-erythro-1-(Imidazol-4-yl)glycerol 3-phosphate → H2O + 3-(Imidazol-4-yl)-2-oxopropyl phosphate in the cytosol. Imidazoleglycerol-phosphate dehydratase (EC 4.2.1.19), encoded by k141_242_68.
- L-Glutamate + 3-(Imidazol-4-yl)-2-oxopropyl phosphate → 2-Oxoglutarate + L-Histidinol phosphate in the cytosol. Histidinol-phosphate transaminase (EC 2.6.1.9), encoded by k141_154_4 or k141_242_69 or k141_249_27 or k141_280_60.
- H2O + L-Histidinol phosphate → L-Histidinol + Phosphate in the cytosol. Histidinol-phosphatase (EC 3.1.3.15), encoded by k141_242_68 or k141_304_12.
- H2O + L-Histidinol + 2 Nicotinamide adenine dinucleotide → 3 H+ + L-Histidine + 2 Nicotinamide adenine dinucleotide - reduced in the cytosol. Histidinol dehydrogenase, cytosol (EC 1.1.1.23), encoded by k141_242_70.
- H2O + L-Histidinol + 2 Nicotinamide adenine dinucleotide → 3 H+ + L-Histidine + 2 Nicotinamide adenine dinucleotide - reduced in the cytosol. Histidinol dehydrogenase (EC 1.1.1.23), encoded by k141_242_70.
- L-Histidinol + Nicotinamide adenine dinucleotide ⇌ H+ + L-histidinal + Nicotinamide adenine dinucleotide - reduced in the cytosol. Histidinol dehydrogenase step (Histidinal forming), encoded by k141_242_70.
- H2O + L-histidinal + Nicotinamide adenine dinucleotide → 2 H+ + L-Histidine + Nicotinamide adenine dinucleotide - reduced in the cytosol. Histidinol dehydrogenase (histidine forming), encoded by k141_242_70.

Genes: k141_242_71, k141_242_70, k141_242_68, k141_304_12, k141_154_4, k141_242_69, k141_249_27, k141_280_60, k141_242_65, k141_242_67, k141_242_64, k141_280_95, k141_242_66, k141_114_10

Subsystem: Histidine metabolism